Methionine Biosynthesis in Photorhabdus laumondii subsp. laumondii TTO1
Subsystem of Photorhabdus luminescens subsp. laumondii TTO1 SEED model (ModelSEED/ProjectNotebooks), a genome-scale metabolic model of Photorhabdus laumondii subsp. laumondii TTO1. It holds 22 reactions and 17 genes.

1. O-Acetyl-L-homoserine acetate-lyase (adding methanethiol), EC 2.5.1.49
   H2S2O3 + O-Acetyl-L-homoserine + trdrd <-> Acetate + Sulfite + Homocysteine + trdox  (cytosol)
   Genes: peg.3358

2. O-Acetyl-L-homoserine succinate-lyase (adding cysteine), EC 2.5.1.49
   L-Cysteine + O-Acetyl-L-homoserine <-> Acetate + H+ + Cystathionine  (cytosol)
   Genes: peg.4539

3. cysteine synthase (Thiosulfate), EC 4.2.99.8
   H2S2O3 + O-Acetyl-L-serine + trdrd <-> Acetate + Sulfite + L-Cysteine + trdox  (cytosol)
   Genes: (peg.1319) or (peg.3689)

4. L-Cysteine L-homocysteine-lyase (deaminating), EC 4.4.1.1
   H2O + L-Cysteine -> NH3 + Pyruvate + H2S  (cytosol)
   Genes: (peg.3765) or (peg.499)

5. O-Acetyl-L-homoserine acetate-lyase (adding methanethiol), EC 2.5.1.49
   H2S + O-Acetyl-L-homoserine -> Acetate + H+ + Homocysteine  (cytosol)
   Genes: peg.3358

6. 5-Methyltetrahydropteroyltri-L-glutamate:L-homocysteine, EC 2.1.1.14
   Homocysteine + 5-Methyltetrahydropteroyltri-L-glutamate <-> L-Methionine + Tetrahydropteroyltri-L-glutamate  (cytosol)
   Genes: peg.4216

7. ATP:L-methione S-adenosyltransferase, EC 2.5.1.6
   H2O + ATP + L-Methionine -> Phosphate + PPi + S-Adenosyl-L-methionine  (cytosol)
   Genes: peg.3515

8. S-(5-deoxy-D-ribos-5-yl)-L-homocysteine homocysteine-lyase, EC 4.4.1.21
   S-Ribosylhomocysteine <-> Homocysteine + 4-5-dihydroxy-2-3-pentanedione  (cytosol)
   Genes: peg.1188

9. L-Serine hydro-lyase (adding homocysteine), EC 4.2.1.22
   L-Serine + Homocysteine <-> H2O + Cystathionine  (cytosol)
   Genes: peg.500

10. L-Cystathionine Lysteine-lyase (deaminating), EC 4.4.1.1
   H2O + Cystathionine -> NH3 + L-Cysteine + 2-Oxobutyrate  (cytosol)
   Genes: peg.499

11. O-Succinyl-L-homoserine succinate-lyase (adding cysteine), EC 2.5.1.48
   Succinate + H+ + Cystathionine <-> L-Cysteine + O-Succinyl-L-homoserine  (cytosol)
   Genes: peg.4539

12. O-Succinyl-L-homoserine succinate-lyase (adding cysteine), EC 2.5.1.48
   H2O + O-Succinyl-L-homoserine -> NH3 + Succinate + H+ + 2-Oxobutyrate  (cytosol)
   Genes: peg.4539

13. O-Succinyl-L-homoserine succinate-lyase (adding cysteine), EC 2.5.1.48
   H2S + O-Succinyl-L-homoserine <-> Succinate + H+ + Homocysteine  (cytosol)
   Genes: peg.3358

14. Cystathionine L-homocysteine-lyase (deaminating), EC 4.4.1.8
   H2O + Cystathionine -> NH3 + Pyruvate + Homocysteine  (cytosol)
   Genes: peg.3765

15. O3-Acetyl-L-serine acetate-lyase (adding hydrogen sulfide), EC 2.5.1.47
   H2S + O-Acetyl-L-serine -> Acetate + H+ + L-Cysteine  (cytosol)
   Genes: (peg.1319) or (peg.3689)

16. 5-methyltetrahydrofolate:NAD+ oxidoreductase, EC 1.5.1.20
   NAD + 5-Methyltetrahydrofolate <-> NADH + H+ + 5-10-Methylenetetrahydrofolate  (cytosol)
   Genes: peg.4537

17. 5-methyltetrahydrofolate:NADP+ oxidoreductase, EC 1.5.1.20
   NADP + 5-Methyltetrahydrofolate <-> NADPH + H+ + 5-10-Methylenetetrahydrofolate  (cytosol)
   Genes: peg.4537

18. L-Homoserine:NADP+ oxidoreductase, EC 1.1.1.3
   NADP + L-Homoserine <-> NADPH + H+ + L-Aspartate4-semialdehyde  (cytosol)
   Genes: (peg.4538) or (peg.537)

19. serine O-acetyltransferase, EC 2.3.1.30
   Acetyl-CoA + L-Serine -> CoA + O-Acetyl-L-serine  (cytosol)
   Genes: peg.4614

20. ATP:L-homoserine O-phosphotransferase, EC 2.7.1.39
   ATP + L-Homoserine <-> ADP + O-Phospho-L-homoserine  (cytosol)
   Genes: peg.538

21. S-Adenosyl-L-homocysteine homocysteinylribohydrolase, EC 3.2.2.9
   H2O + S-Adenosyl-homocysteine <-> Adenine + S-Ribosylhomocysteine  (cytosol)
   Genes: peg.866

22. Succinyl-CoA:L-homoserine O-succinyltransferase, EC 2.3.1.46
   Succinyl-CoA + L-Homoserine -> CoA + O-Succinyl-L-homoserine  (cytosol)
   Genes: peg.4193

Genes: peg.3358, peg.4537, peg.4216, peg.4538, peg.537, peg.4539, peg.4614, peg.499, peg.1319, peg.3689, peg.538, peg.3765, peg.866, peg.1188, peg.3515, peg.500, peg.4193